One subsystem of BPE_RA11 (Devlin-Moyer/macaw), a genome-scale metabolic model of an organism or community that the file does not name: 5 reactions and 5 genes.

reaction | equation | compartment | EC | gene rule | PMID
phosphoglucose isomerase;glucose-6-phosphate isomerase;Glucose-6-phosphate isomerase;glucose 6-phosphate isomerase;phosphohexose isomerase | D-glucose-6-phosphate <=> beta-D-fructofuranose 6-phosphate | system | 5.3.1.9 | BP1971 or BP3142 | -
L-glutaminemdashD-fructose-6-phosphate aminotransferase;glutamine:fructose-6-phosphate amidotransferase;D-glucosamine-6-phosphate synthase;glucosamine:fructose-6-phosphate aminotransferase;glucosamine-fructose-6-phosphate aminotransferase | beta-D-fructofuranose 6-phosphate + L-glutamine <=> D-Glucosamine phosphate + L-glutamate | system | 2.6.1.16 | BP0666 | -
phosphoglucosamine mutase | D-Glucosamine phosphate <=> D-glucosamine 1-phosphate | system | 5.4.2.10 | BP1075 | -
glucosamine-1-phosphate acetyltransferase | acetyl-CoA + D-glucosamine 1-phosphate => CoA + N-acetyl-alpha-D-glucosamine 1-phosphate + H+ | system | 2.3.1.157 | BP3730 | -
UDP-N-acetylglucosamine pyrophosphorylase;N-acetylglucosamine-1-phosphate uridyltransferase;N-acetylglucosamine-1-phosphate uridylyltransferase | N-acetyl-alpha-D-glucosamine 1-phosphate + H+ + UTP => diphosphate + UDP-N-acetyl-alpha-D-glucosamine | system | 2.7.7.23 | BP3730 | -

Subsystem: UDP-N-acetyl-D-glucosamine biosynthesis I